Unassigned in Escherichia coli LCT EC52
Subsystem of AGORA2 Escherichia coli LCT EC52, a genome-scale metabolic model of Escherichia coli LCT EC52, version 2.01. It holds 5 reactions and 8 genes.

1. Propanoate:CoA ligase (AMP-forming) irreversible (r0318i)
   ATP + H+ + Propionate => Propinol adenylate + Diphosphate  (cytosol)
   Genes: WP_000078223.1 or D833_RS0111500

2. Propinol Adenylate:Coa Ligase (AMP-Forming) Ec:6.2.1.17 Ec:6.2.1.1 (r0220)
   Propinol adenylate + CoA <=> AMP + H+ + Propanoyl-CoA  (cytosol)
   Genes: D833_RS0111500 or WP_000078223.1

3. ATP:(R)-Glycerate 3-Phosphotransferase Ec:2.7.1.31 (r0339)
   ATP + D-glycerate => 3-Phospho-D-glycerate + ADP + H+  (cytosol)
   Genes: (D833_RS0114370 or WP_001304820.1) or (D833_RS0102635 or WP_001443142.1 or D833_RS0119825)

4. Isocitrate:NADP+ Oxidoreductase (Decarboxylating) Ec:1.1.1.42 (r0422)
   Isocitrate + NADP+ <=> oxalatosuccinate(3-) + H+ + NADPH  (cytosol)
   Genes: D833_RS0122450

5. Oxalosuccinate:NADP+ Oxidoreductase (Decarboxylating) Ec:1.1.1.42 (r0082)
   oxalatosuccinate(3-) + H+ => 2-Oxoglutarate + CO2  (cytosol)
   Genes: D833_RS0122450

Genes: D833_RS0122450, D833_RS0111500, WP_000078223.1, D833_RS0114370, WP_001304820.1, D833_RS0102635, WP_001443142.1, D833_RS0119825